Murein Recycling in an organism or community that the file does not name
Subsystem of SRR9219842.asm1 (Gibbons-Lab/2021_microbiome_course_data), a genome-scale metabolic model of an organism or community that the file does not name. It holds 38 reactions and 50 genes.
The model file names no subsystems; reactions are grouped by the subsystem or pathway that their identifiers have in BiGG, VMH, KEGG or MetaCyc, so a group may be only a fragment of its pathway.

1. D-alanine-D-alanine dipeptidase, EC 3.4.13.22
   D-Alanyl-D-alanine + H2O -> 2 D-Alanine  (cytosol)
   Genes: k141_220_13 or k141_874_12

2. Murein D,D-endopeptidase (murein3px4p) (periplasm)
   H2O + Two disacharide linked murein units, tripeptide crosslinked tetrapeptide (A2pm->D-ala) (middle of chain) -> Two linked disacharide tetrapeptide and tripeptide murein units (uncrosslinked, middle of chain)  (periplasm)
   Genes: k141_1136_41 or k141_402_210 or k141_436_60 or k141_703_76 or k141_768_43 or k141_778_80 or k141_874_18

3. Murein lytic transglycosylase (murein4p3p) (periplasm)
   Two linked disacharide tetrapeptide and tripeptide murein units (uncrosslinked, middle of chain) -> N-Acetyl-D-glucosamine(anhydrous)N-Acetylmuramyl-tripeptide + N-Acetyl-D-glucosamine(anhydrous)N-Acetylmuramyl-tetrapeptide  (periplasm)
   Genes: k141_1132_5 or k141_1190_2 or k141_1201_155 or k141_1201_42 or k141_1202_59 or k141_155_85 or k141_238_145 or k141_403_6 or k141_843_17

4. N-Acetyl-D-glucosamine(anhydrous)N-Acetylmuramyl-tripeptide amidase (periplasm)
   N-Acetyl-D-glucosamine(anhydrous)N-Acetylmuramyl-tripeptide + H2O -> L-alanine-D-glutamate-meso-2,6-diaminoheptanedioate + N-Acetyl-D-glucosamine(anhydrous)N-Acetylmuramic acid  (periplasm)
   Genes: k141_1074_216 or k141_1201_156 or k141_507_8 or k141_720_32

5. Tripeptide (LalaDgluMdap) transport via ABC system (periplasm)
   L-alanine-D-glutamate-meso-2,6-diaminoheptanedioate [periplasm] + ATP [cytosol] + H2O [cytosol] -> L-alanine-D-glutamate-meso-2,6-diaminoheptanedioate [cytosol] + ADP [cytosol] + H+ [cytosol] + Phosphate [cytosol]
   Genes: k141_768_45 or k141_768_46 or k141_768_47 or k141_768_48 or (k141_768_45 and k141_768_46 and k141_768_47 and k141_768_48) or (k141_155_28 and k141_155_29 and k141_155_30 and k141_155_31 and k141_155_32) or (k141_155_28 and k141_155_29 and k141_155_30 and k141_155_31 and k141_729_19)

6. L-alanyl-gamma-D-glutamyl-meso-diaminopimelate hydrolase
   L-alanine-D-glutamate-meso-2,6-diaminoheptanedioate + H2O -> Meso-2,6-Diaminoheptanedioate + L-alanine-D-glutamate  (cytosol)
   Genes: k141_729_23

7. L-alanyl-gamma-glutamate epimerase, EC 5.1.1.20
   L-alanine-D-glutamate <-> L-alanine-L-glutamate  (cytosol)
   Genes: k141_729_24

8. L-alanyl-gamma-L-glutamate peptidase, EC 3.4.13.18
   L-alanine-L-glutamate + H2O -> L-Alanine + L-Glutamate  (cytosol)
   Genes: k141_1074_128 or k141_363_18 or k141_745_149

9. UDP-N-acetylmuramate:L-alanyl-gamma-D-glutamyl-meso-diaminopimelate ligase
   L-alanine-D-glutamate-meso-2,6-diaminoheptanedioate + ATP + UDP-N-acetylmuramate -> ADP + H+ + Phosphate + UDP-N-acetylmuramoyl-L-alanyl-D-gamma-glutamyl-meso-2,6-diaminopimelate  (cytosol)
   Genes: k141_1074_154

10. GlcNAc-anhMurNAc transport in via proton symport (periplasm)
   N-Acetyl-D-glucosamine(anhydrous)N-Acetylmuramic acid [periplasm] + H+ [periplasm] -> N-Acetyl-D-glucosamine(anhydrous)N-Acetylmuramic acid [cytosol] + H+ [cytosol]
   Genes: k141_745_45

11. N-Acetyl-D-glucosamine(anhydrous)N-Acetylmuramyl beta -1,4-N-acetylglucosaminidase
   N-Acetyl-D-glucosamine(anhydrous)N-Acetylmuramic acid + H2O -> N-Acetyl-D-glucosamine + 1,6-anhydrous-N-Acetylmuramate  (cytosol)
   Genes: k141_1202_49 or k141_745_10

12. N-acetylglucosamine kinase, EC 2.7.1.59
   N-Acetyl-D-glucosamine + ATP -> N-Acetyl-D-glucosamine 6-phosphate + ADP + H+  (cytosol)
   Genes: k141_1202_37

13. 1,6-anhydrous-N-Acetylmuramate kinase
   1,6-anhydrous-N-Acetylmuramate + ATP + H2O -> N-acetylmuramate 6-phosphate + ADP + H+  (cytosol)
   Genes: k141_436_74

14. GlcNAc-anhMurNAc tripeptide transport in via proton symport (periplasm)
   N-Acetyl-D-glucosamine(anhydrous)N-Acetylmuramyl-tripeptide [periplasm] + H+ [periplasm] -> N-Acetyl-D-glucosamine(anhydrous)N-Acetylmuramyl-tripeptide [cytosol] + H+ [cytosol]
   Genes: k141_745_45

15. N-Acetyl-D-glucosamine(anhydrous)N-Acetylmuramyl-tripeptide amidase
   N-Acetyl-D-glucosamine(anhydrous)N-Acetylmuramyl-tripeptide + H2O -> L-alanine-D-glutamate-meso-2,6-diaminoheptanedioate + N-Acetyl-D-glucosamine(anhydrous)N-Acetylmuramic acid  (cytosol)
   Genes: k141_1201_156 or k141_238_31

16. N-Acetyl-D-glucosamine(anhydrous)N-Acetylmuramyl-tripeptide beta -1,4-N-acetylglucosaminidase
   N-Acetyl-D-glucosamine(anhydrous)N-Acetylmuramyl-tripeptide + H2O -> N-Acetyl-D-glucosamine + 1,6-anhydrous-N-Acetylmuramyl-tripeptide  (cytosol)
   Genes: k141_1202_49 or k141_745_10

17. Anhydrous-N-Acetylmuramyl-tripeptide amidase
   1,6-anhydrous-N-Acetylmuramyl-tripeptide + H2O -> L-alanine-D-glutamate-meso-2,6-diaminoheptanedioate + 1,6-anhydrous-N-Acetylmuramate  (cytosol)
   Genes: k141_1201_156 or k141_238_31

18. N-Acetyl-D-glucosamine(anhydrous)N-Acetylmuramyl-tetrapeptide amidase (periplasm)
   N-Acetyl-D-glucosamine(anhydrous)N-Acetylmuramyl-tetrapeptide + H2O -> L-alanine-D-glutamate-meso-2,6-diaminoheptanedioate-D-alanine + N-Acetyl-D-glucosamine(anhydrous)N-Acetylmuramic acid  (periplasm)
   Genes: k141_1074_216 or k141_1201_156 or k141_507_8 or k141_720_32

19. Tetrapeptide L,D-carboxypeptidase (periplasm)
   L-alanine-D-glutamate-meso-2,6-diaminoheptanedioate-D-alanine + H2O -> L-alanine-D-glutamate-meso-2,6-diaminoheptanedioate + D-Alanine  (periplasm)
   Genes: k141_768_43

20. Tetrapeptide (LalaDgluMdapDala) transport via ABC system (periplasm)
   L-alanine-D-glutamate-meso-2,6-diaminoheptanedioate-D-alanine [periplasm] + ATP [cytosol] + H2O [cytosol] -> L-alanine-D-glutamate-meso-2,6-diaminoheptanedioate-D-alanine [cytosol] + ADP [cytosol] + H+ [cytosol] + Phosphate [cytosol]
   Genes: k141_768_45 or k141_768_46 or k141_768_47 or k141_768_48 or (k141_155_28 and k141_155_29 and k141_155_30 and k141_155_31) or (k141_768_45 and k141_768_46 and k141_768_47 and k141_768_48) or (k141_155_28 and k141_155_29 and k141_155_30 and k141_155_31 and k141_155_32)

21. Tetrapeptide L,D-carboxypeptidase
   L-alanine-D-glutamate-meso-2,6-diaminoheptanedioate-D-alanine + H2O -> L-alanine-D-glutamate-meso-2,6-diaminoheptanedioate + D-Alanine  (cytosol)
   Genes: k141_155_86

22. UDP-N-acetylmuramate:L-alanyl-gamma-D-glutamyl-meso-diaminopimelate-D-alanine ligase
   L-alanine-D-glutamate-meso-2,6-diaminoheptanedioate-D-alanine + ATP + UDP-N-acetylmuramate -> ADP + H+ + Phosphate + UDP-N-acetylmuramoyl-L-alanyl-D-gamma-glutamyl-meso-2,6-diaminopimelate-D-alanine  (cytosol)
   Genes: k141_1074_154

23. UDP-N-acetylmuramoyl-L-alanyl-D-gamma-glutamyl-meso-2,6-diaminopimelate-D-alanine L,D-carboxypeptidase
   H2O + UDP-N-acetylmuramoyl-L-alanyl-D-gamma-glutamyl-meso-2,6-diaminopimelate-D-alanine -> D-Alanine + UDP-N-acetylmuramoyl-L-alanyl-D-gamma-glutamyl-meso-2,6-diaminopimelate  (cytosol)
   Genes: k141_155_86

24. N-Acetyl-D-glucosamine(anhydrous)N-Acetylmuramyl-tetrapeptide L,D-carboxypeptidase (periplasmic)
   N-Acetyl-D-glucosamine(anhydrous)N-Acetylmuramyl-tetrapeptide + H2O -> D-Alanine + N-Acetyl-D-glucosamine(anhydrous)N-Acetylmuramyl-tripeptide  (periplasm)
   Genes: k141_768_43

25. GlcNAc-anhMurNAc tetrapeptide transport in via proton symport (periplasm)
   N-Acetyl-D-glucosamine(anhydrous)N-Acetylmuramyl-tetrapeptide [periplasm] + H+ [periplasm] -> N-Acetyl-D-glucosamine(anhydrous)N-Acetylmuramyl-tetrapeptide [cytosol] + H+ [cytosol]
   Genes: k141_745_45

26. N-Acetyl-D-glucosamine(anhydrous)N-Acetylmuramyl-tetrapeptide amidase
   N-Acetyl-D-glucosamine(anhydrous)N-Acetylmuramyl-tetrapeptide + H2O -> L-alanine-D-glutamate-meso-2,6-diaminoheptanedioate-D-alanine + N-Acetyl-D-glucosamine(anhydrous)N-Acetylmuramic acid  (cytosol)
   Genes: k141_1201_156 or k141_238_31

27. N-Acetyl-D-glucosamine(anhydrous)N-Acetylmuramyl-tetrapeptide L,D-carboxypeptidase
   N-Acetyl-D-glucosamine(anhydrous)N-Acetylmuramyl-tetrapeptide + H2O -> D-Alanine + N-Acetyl-D-glucosamine(anhydrous)N-Acetylmuramyl-tripeptide  (cytosol)
   Genes: k141_155_86

28. N-Acetyl-D-glucosamine(anhydrous)N-Acetylmuramyl-tetrapeptide beta -1,4-N-acetylglucosaminidase
   N-Acetyl-D-glucosamine(anhydrous)N-Acetylmuramyl-tetrapeptide + H2O -> N-Acetyl-D-glucosamine + 1,6-anhydrous-N-Acetylmuramyl-tetrapeptide  (cytosol)
   Genes: k141_1202_49 or k141_745_10

29. Anhydrous-N-Acetylmuramyl-tetrapeptide amidase
   1,6-anhydrous-N-Acetylmuramyl-tetrapeptide + H2O -> L-alanine-D-glutamate-meso-2,6-diaminoheptanedioate-D-alanine + 1,6-anhydrous-N-Acetylmuramate  (cytosol)
   Genes: k141_1201_156 or k141_238_31

30. Anhydrous-N-Acetylmuramyl-tetrapeptide L,D-carboxypeptidase
   1,6-anhydrous-N-Acetylmuramyl-tetrapeptide + H2O -> D-Alanine + 1,6-anhydrous-N-Acetylmuramyl-tripeptide  (cytosol)
   Genes: k141_155_86

31. Murein D,D-endopeptidase (murein5px4p) (periplasm)
   H2O + Two disacharide linked murein units, pentapeptide crosslinked tetrapeptide (A2pm->D-ala) (middle of chain) -> Two linked disacharide pentapeptide and tetrapeptide murein units (uncrosslinked, middle of chain)  (periplasm)
   Genes: k141_1136_41 or k141_402_210 or k141_436_60 or k141_703_76 or k141_768_43 or k141_778_80 or k141_874_18

32. Murein D,D-endopeptidase (murein4px4px4p) (periplasm)
   H2O + Three disacharide linked murein units (tetrapeptide crosslinked tetrapeptide (A2pm->D-ala) & tetrapeptide corsslinked tetrapeptide (A2pm->D-ala)) (middle of chain) -> Three disacharide linked murein units (tetrapeptide crosslinked tetrapeptide (A2pm->D-ala), one uncrosslinked tetrapaptide) (middle of chain)  (periplasm)
   Genes: k141_1136_41 or k141_402_210 or k141_436_60 or k141_703_76 or k141_768_43 or k141_778_80 or k141_874_18

33. Murein lytic transglycosylase (murein4px4p4p) (periplasm)
   Three disacharide linked murein units (tetrapeptide crosslinked tetrapeptide (A2pm->D-ala), one uncrosslinked tetrapaptide) (middle of chain) -> N-Acetyl-D-glucosamine(anhydrous)N-Acetylmuramyl-tetrapeptide + Two disacharide linked murein units, tetrapeptide corsslinked tetrapeptide (A2pm->D-ala) (middle of chain)  (periplasm)
   Genes: k141_1132_5 or k141_1190_2 or k141_1201_155 or k141_1201_42 or k141_1202_59 or k141_155_85 or k141_238_145 or k141_403_6 or k141_843_17

34. Murein D,D-endopeptidase (murein4px4p) (periplasm)
   H2O + Two disacharide linked murein units, tetrapeptide corsslinked tetrapeptide (A2pm->D-ala) (middle of chain) -> Two linked disacharide tetrapeptide murein units (uncrosslinked, middle of chain)  (periplasm)
   Genes: k141_1136_41 or k141_402_210 or k141_436_60 or k141_703_76 or k141_768_43 or k141_778_80 or k141_874_18

35. Murein lytic transglycosylase (murein4p4p) (periplasm)
   Two linked disacharide tetrapeptide murein units (uncrosslinked, middle of chain) -> 2 N-Acetyl-D-glucosamine(anhydrous)N-Acetylmuramyl-tetrapeptide  (periplasm)
   Genes: k141_1132_5 or k141_1190_2 or k141_1201_155 or k141_1201_42 or k141_1202_59 or k141_155_85 or k141_238_145 or k141_403_6 or k141_843_17

36. Murein L,D-endopeptidase (murein3px3p) (periplasm)
   H2O + Two disacharide linked murein units, tripeptide crosslinked tripeptide (A2pm->A2pm) (middle of chain) -> Two linked disacharide tripeptide murein units (uncrosslinked, middle of chain)  (periplasm)
   Genes: k141_1357_6 or k141_405_16 or k141_634_3 or k141_703_76 or k141_711_5 or k141_720_84

37. Murein lytic transglycosylase (murein3p3p) (periplasm)
   Two linked disacharide tripeptide murein units (uncrosslinked, middle of chain) -> 2 N-Acetyl-D-glucosamine(anhydrous)N-Acetylmuramyl-tripeptide  (periplasm)
   Genes: k141_1132_5 or k141_1190_2 or k141_1201_155 or k141_1201_42 or k141_1202_59 or k141_155_85 or k141_238_145 or k141_403_6 or k141_843_17

38. Murein L,D-endopeptidase (murein5px3p) (periplasm)
   H2O + Two disacharide linked murein units, pentapeptide corsslinked tripeptide (A2pm->A2pm) (middle of chain) -> Two linked disacharide pentapeptide and tripeptide murein units (uncrosslinked, middle of chain)  (periplasm)
   Genes: k141_1357_6 or k141_405_16 or k141_634_3 or k141_703_76 or k141_711_5 or k141_720_84